Metabolic pathways - Photinus pyralis (common eastern firefly) (part 1 of 8)
KEGG pathway ppyr01100
Organism: Photinus pyralis (common eastern firefly) (Eukaryotes > Animals > Insects > Coleoptera)
The steps and any description are KEGG's general ones. This genome's genes are matched to them by orthology.
Class: Pathway map

Fatty acid biosynthesis, elongation (module M00083, complete in this genome)
1) Acetyl-[acyl-carrier protein] + Malonyl-[acyl-carrier protein] <=> Acetoacetyl-[acp]. Acetyl-[acyl-carrier protein] + Malonyl-[acyl-carrier protein] <=> Acetoacetyl-[acp] + CO2 + Acyl-carrier protein (R04355, EC 2.3.1.179, 2.3.1.85). Catalysed by fatty acid synthase, animal type: 116160978, 116161073, 116161396, 116161505, 116161688, 116161905, 116161906, 116161916, 116161945, 116161975, 116161982, 116161983, 116162162, 116162361, 116163445, 116171981, 116173285, 116173286, 116174065, 116174198, 116174377, 116174560, 116174561, 116181966, 116181967, 116181975, 116181979; 3-oxoacyl-[acyl-carrier-protein] synthase II: 116177037.
2) Acetoacetyl-[acp] <=> (3R)-3-Hydroxybutanoyl-[acyl-carrier protein]. (3R)-3-Hydroxybutanoyl-[acyl-carrier protein] + NADP+ <=> Acetoacetyl-[acp] + NADPH + H+ (R04533, EC 2.3.1.85). Catalysed by fatty acid synthase, animal type: 116160978, 116161073, 116161396, 116161505, 116161688, 116161905, 116161906, 116161916, 116161945, 116161975, 116161982, 116161983, 116162162, 116162361, 116163445, 116171981, 116173285, 116173286, 116174065, 116174198, 116174377, 116174560, 116174561, 116181966, 116181967, 116181975, 116181979.
3) (3R)-3-Hydroxybutanoyl-[acyl-carrier protein] <=> But-2-enoyl-[acyl-carrier protein]. (3R)-3-Hydroxybutanoyl-[acyl-carrier protein] <=> But-2-enoyl-[acyl-carrier protein] + H2O (R04428, EC 2.3.1.85). Catalysed by fatty acid synthase, animal type: 116160978, 116161073, 116161396, 116161505, 116161688, 116161905, 116161906, 116161916, 116161945, 116161975, 116161982, 116161983, 116162162, 116162361, 116163445, 116171981, 116173285, 116173286, 116174065, 116174198, 116174377, 116174560, 116174561, 116181966, 116181967, 116181975, 116181979.
4) But-2-enoyl-[acyl-carrier protein] <=> Butyryl-[acp]. Butyryl-[acp] + NADP+ <=> But-2-enoyl-[acyl-carrier protein] + NADPH + H+ (R04430, EC 2.3.1.85). Catalysed by fatty acid synthase, animal type: 116160978, 116161073, 116161396, 116161505, 116161688, 116161905, 116161906, 116161916, 116161945, 116161975, 116161982, 116161983, 116162162, 116162361, 116163445, 116171981, 116173285, 116173286, 116174065, 116174198, 116174377, 116174560, 116174561, 116181966, 116181967, 116181975, 116181979.
5) Butyryl-[acp] + Malonyl-[acyl-carrier protein] <=> 3-Oxohexanoyl-[acp]. Butyryl-[acp] + Malonyl-[acyl-carrier protein] <=> 3-Oxohexanoyl-[acp] + CO2 + Acyl-carrier protein (R04952, EC 2.3.1.179, 2.3.1.85). Catalysed by fatty acid synthase, animal type: 116160978, 116161073, 116161396, 116161505, 116161688, 116161905, 116161906, 116161916, 116161945, 116161975, 116161982, 116161983, 116162162, 116162361, 116163445, 116171981, 116173285, 116173286, 116174065, 116174198, 116174377, 116174560, 116174561, 116181966, 116181967, 116181975, 116181979; 3-oxoacyl-[acyl-carrier-protein] synthase II: 116177037.
6) 3-Oxohexanoyl-[acp] <=> (3R)-3-Hydroxyhexanoyl-[acyl-carrier protein]. (3R)-3-Hydroxyhexanoyl-[acyl-carrier protein] + NADP+ <=> 3-Oxohexanoyl-[acp] + NADPH + H+ (R04953, EC 2.3.1.85). Catalysed by fatty acid synthase, animal type: 116160978, 116161073, 116161396, 116161505, 116161688, 116161905, 116161906, 116161916, 116161945, 116161975, 116161982, 116161983, 116162162, 116162361, 116163445, 116171981, 116173285, 116173286, 116174065, 116174198, 116174377, 116174560, 116174561, 116181966, 116181967, 116181975, 116181979.
7) (3R)-3-Hydroxyhexanoyl-[acyl-carrier protein] <=> trans-Hex-2-enoyl-[acp]. (3R)-3-Hydroxyhexanoyl-[acyl-carrier protein] <=> trans-Hex-2-enoyl-[acp] + H2O (R04954, EC 2.3.1.85). Catalysed by fatty acid synthase, animal type: 116160978, 116161073, 116161396, 116161505, 116161688, 116161905, 116161906, 116161916, 116161945, 116161975, 116161982, 116161983, 116162162, 116162361, 116163445, 116171981, 116173285, 116173286, 116174065, 116174198, 116174377, 116174560, 116174561, 116181966, 116181967, 116181975, 116181979.
8) trans-Hex-2-enoyl-[acp] <=> Hexanoyl-[acp]. Hexanoyl-[acp] + NADP+ <=> trans-Hex-2-enoyl-[acp] + NADPH + H+ (R04956, EC 2.3.1.85). Catalysed by fatty acid synthase, animal type: 116160978, 116161073, 116161396, 116161505, 116161688, 116161905, 116161906, 116161916, 116161945, 116161975, 116161982, 116161983, 116162162, 116162361, 116163445, 116171981, 116173285, 116173286, 116174065, 116174198, 116174377, 116174560, 116174561, 116181966, 116181967, 116181975, 116181979.
9) Hexanoyl-[acp] + Malonyl-[acyl-carrier protein] <=> 3-Oxooctanoyl-[acp]. Hexanoyl-[acp] + Malonyl-[acyl-carrier protein] <=> 3-Oxooctanoyl-[acp] + CO2 + Acyl-carrier protein (R04957, EC 2.3.1.179, 2.3.1.85). Catalysed by fatty acid synthase, animal type: 116160978, 116161073, 116161396, 116161505, 116161688, 116161905, 116161906, 116161916, 116161945, 116161975, 116161982, 116161983, 116162162, 116162361, 116163445, 116171981, 116173285, 116173286, 116174065, 116174198, 116174377, 116174560, 116174561, 116181966, 116181967, 116181975, 116181979; 3-oxoacyl-[acyl-carrier-protein] synthase II: 116177037.
10) 3-Oxooctanoyl-[acp] <=> (3R)-3-Hydroxyoctanoyl-[acyl-carrier protein]. (3R)-3-Hydroxyoctanoyl-[acyl-carrier protein] + NADP+ <=> 3-Oxooctanoyl-[acp] + NADPH + H+ (R04536, EC 2.3.1.85). Catalysed by fatty acid synthase, animal type: 116160978, 116161073, 116161396, 116161505, 116161688, 116161905, 116161906, 116161916, 116161945, 116161975, 116161982, 116161983, 116162162, 116162361, 116163445, 116171981, 116173285, 116173286, 116174065, 116174198, 116174377, 116174560, 116174561, 116181966, 116181967, 116181975, 116181979.
11) (3R)-3-Hydroxyoctanoyl-[acyl-carrier protein] <=> trans-Oct-2-enoyl-[acp]. (3R)-3-Hydroxyoctanoyl-[acyl-carrier protein] <=> trans-Oct-2-enoyl-[acp] + H2O (R04537, EC 2.3.1.85). Catalysed by fatty acid synthase, animal type: 116160978, 116161073, 116161396, 116161505, 116161688, 116161905, 116161906, 116161916, 116161945, 116161975, 116161982, 116161983, 116162162, 116162361, 116163445, 116171981, 116173285, 116173286, 116174065, 116174198, 116174377, 116174560, 116174561, 116181966, 116181967, 116181975, 116181979.
12) trans-Oct-2-enoyl-[acp] <=> Octanoyl-[acp]. Octanoyl-[acp] + NADP+ <=> trans-Oct-2-enoyl-[acp] + NADPH + H+ (R04959, EC 2.3.1.85). Catalysed by fatty acid synthase, animal type: 116160978, 116161073, 116161396, 116161505, 116161688, 116161905, 116161906, 116161916, 116161945, 116161975, 116161982, 116161983, 116162162, 116162361, 116163445, 116171981, 116173285, 116173286, 116174065, 116174198, 116174377, 116174560, 116174561, 116181966, 116181967, 116181975, 116181979.
13) Octanoyl-[acp] + Malonyl-[acyl-carrier protein] <=> 3-Oxodecanoyl-[acp]. Octanoyl-[acp] + Malonyl-[acyl-carrier protein] <=> 3-Oxodecanoyl-[acp] + CO2 + Acyl-carrier protein (R04960, EC 2.3.1.179, 2.3.1.85). Catalysed by fatty acid synthase, animal type: 116160978, 116161073, 116161396, 116161505, 116161688, 116161905, 116161906, 116161916, 116161945, 116161975, 116161982, 116161983, 116162162, 116162361, 116163445, 116171981, 116173285, 116173286, 116174065, 116174198, 116174377, 116174560, 116174561, 116181966, 116181967, 116181975, 116181979; 3-oxoacyl-[acyl-carrier-protein] synthase II: 116177037.
14) 3-Oxodecanoyl-[acp] <=> (3R)-3-Hydroxydecanoyl-[acyl-carrier protein]. (3R)-3-Hydroxydecanoyl-[acyl-carrier protein] + NADP+ <=> 3-Oxodecanoyl-[acp] + NADPH (R04534, EC 2.3.1.85). Catalysed by fatty acid synthase, animal type: 116160978, 116161073, 116161396, 116161505, 116161688, 116161905, 116161906, 116161916, 116161945, 116161975, 116161982, 116161983, 116162162, 116162361, 116163445, 116171981, 116173285, 116173286, 116174065, 116174198, 116174377, 116174560, 116174561, 116181966, 116181967, 116181975, 116181979.
15) (3R)-3-Hydroxydecanoyl-[acyl-carrier protein] <=> trans-Dec-2-enoyl-[acp]. (3R)-3-Hydroxydecanoyl-[acyl-carrier protein] <=> trans-Dec-2-enoyl-[acp] + H2O (R04535, EC 2.3.1.85). Catalysed by fatty acid synthase, animal type: 116160978, 116161073, 116161396, 116161505, 116161688, 116161905, 116161906, 116161916, 116161945, 116161975, 116161982, 116161983, 116162162, 116162361, 116163445, 116171981, 116173285, 116173286, 116174065, 116174198, 116174377, 116174560, 116174561, 116181966, 116181967, 116181975, 116181979.
16) trans-Dec-2-enoyl-[acp] <=> Decanoyl-[acp]. Decanoyl-[acp] + NADP+ <=> trans-Dec-2-enoyl-[acp] + NADPH + H+ (R04962, EC 2.3.1.85). Catalysed by fatty acid synthase, animal type: 116160978, 116161073, 116161396, 116161505, 116161688, 116161905, 116161906, 116161916, 116161945, 116161975, 116161982, 116161983, 116162162, 116162361, 116163445, 116171981, 116173285, 116173286, 116174065, 116174198, 116174377, 116174560, 116174561, 116181966, 116181967, 116181975, 116181979.
17) Decanoyl-[acp] + Malonyl-[acyl-carrier protein] <=> 3-Oxododecanoyl-[acp]. Decanoyl-[acp] + Malonyl-[acyl-carrier protein] <=> 3-Oxododecanoyl-[acp] + CO2 + Acyl-carrier protein (R04963, EC 2.3.1.179, 2.3.1.85). Catalysed by fatty acid synthase, animal type: 116160978, 116161073, 116161396, 116161505, 116161688, 116161905, 116161906, 116161916, 116161945, 116161975, 116161982, 116161983, 116162162, 116162361, 116163445, 116171981, 116173285, 116173286, 116174065, 116174198, 116174377, 116174560, 116174561, 116181966, 116181967, 116181975, 116181979; 3-oxoacyl-[acyl-carrier-protein] synthase II: 116177037.
18) 3-Oxododecanoyl-[acp] <=> (3R)-3-Hydroxydodecanoyl-[acyl-carrier protein]. (3R)-3-Hydroxydodecanoyl-[acyl-carrier protein] + NADP+ <=> 3-Oxododecanoyl-[acp] + NADPH + H+ (R04964, EC 2.3.1.85). Catalysed by fatty acid synthase, animal type: 116160978, 116161073, 116161396, 116161505, 116161688, 116161905, 116161906, 116161916, 116161945, 116161975, 116161982, 116161983, 116162162, 116162361, 116163445, 116171981, 116173285, 116173286, 116174065, 116174198, 116174377, 116174560, 116174561, 116181966, 116181967, 116181975, 116181979.
19) (3R)-3-Hydroxydodecanoyl-[acyl-carrier protein] <=> trans-Dodec-2-enoyl-[acp]. (3R)-3-Hydroxydodecanoyl-[acyl-carrier protein] <=> trans-Dodec-2-enoyl-[acp] + H2O (R04965, EC 2.3.1.85). Catalysed by fatty acid synthase, animal type: 116160978, 116161073, 116161396, 116161505, 116161688, 116161905, 116161906, 116161916, 116161945, 116161975, 116161982, 116161983, 116162162, 116162361, 116163445, 116171981, 116173285, 116173286, 116174065, 116174198, 116174377, 116174560, 116174561, 116181966, 116181967, 116181975, 116181979.
20) trans-Dodec-2-enoyl-[acp] <=> Dodecanoyl-[acyl-carrier protein]. Dodecanoyl-[acyl-carrier protein] + NADP+ <=> trans-Dodec-2-enoyl-[acp] + NADPH + H+ (R04725, EC 2.3.1.85). Catalysed by fatty acid synthase, animal type: 116160978, 116161073, 116161396, 116161505, 116161688, 116161905, 116161906, 116161916, 116161945, 116161975, 116161982, 116161983, 116162162, 116162361, 116163445, 116171981, 116173285, 116173286, 116174065, 116174198, 116174377, 116174560, 116174561, 116181966, 116181967, 116181975, 116181979.
21) Dodecanoyl-[acyl-carrier protein] + Malonyl-[acyl-carrier protein] <=> 3-Oxotetradecanoyl-[acp]. Dodecanoyl-[acyl-carrier protein] + Malonyl-[acyl-carrier protein] <=> 3-Oxotetradecanoyl-[acp] + CO2 + Acyl-carrier protein (R04726, EC 2.3.1.179, 2.3.1.85). Catalysed by fatty acid synthase, animal type: 116160978, 116161073, 116161396, 116161505, 116161688, 116161905, 116161906, 116161916, 116161945, 116161975, 116161982, 116161983, 116162162, 116162361, 116163445, 116171981, 116173285, 116173286, 116174065, 116174198, 116174377, 116174560, 116174561, 116181966, 116181967, 116181975, 116181979; 3-oxoacyl-[acyl-carrier-protein] synthase II: 116177037.
22) 3-Oxotetradecanoyl-[acp] <=> (3R)-3-Hydroxytetradecanoyl-[acyl-carrier protein]. (3R)-3-Hydroxytetradecanoyl-[acyl-carrier protein] + NADP+ <=> 3-Oxotetradecanoyl-[acp] + NADPH + H+ (R04566, EC 2.3.1.85). Catalysed by fatty acid synthase, animal type: 116160978, 116161073, 116161396, 116161505, 116161688, 116161905, 116161906, 116161916, 116161945, 116161975, 116161982, 116161983, 116162162, 116162361, 116163445, 116171981, 116173285, 116173286, 116174065, 116174198, 116174377, 116174560, 116174561, 116181966, 116181967, 116181975, 116181979.
23) (3R)-3-Hydroxytetradecanoyl-[acyl-carrier protein] <=> trans-Tetradec-2-enoyl-[acp]. (3R)-3-Hydroxytetradecanoyl-[acyl-carrier protein] <=> trans-Tetradec-2-enoyl-[acp] + H2O (R04568, EC 2.3.1.85). Catalysed by fatty acid synthase, animal type: 116160978, 116161073, 116161396, 116161505, 116161688, 116161905, 116161906, 116161916, 116161945, 116161975, 116161982, 116161983, 116162162, 116162361, 116163445, 116171981, 116173285, 116173286, 116174065, 116174198, 116174377, 116174560, 116174561, 116181966, 116181967, 116181975, 116181979.
24) trans-Tetradec-2-enoyl-[acp] <=> Tetradecanoyl-[acp]. Tetradecanoyl-[acp] + NADP+ <=> trans-Tetradec-2-enoyl-[acp] + NADPH + H+ (R04967, EC 2.3.1.85). Catalysed by fatty acid synthase, animal type: 116160978, 116161073, 116161396, 116161505, 116161688, 116161905, 116161906, 116161916, 116161945, 116161975, 116161982, 116161983, 116162162, 116162361, 116163445, 116171981, 116173285, 116173286, 116174065, 116174198, 116174377, 116174560, 116174561, 116181966, 116181967, 116181975, 116181979.
25) Tetradecanoyl-[acp] + Malonyl-[acyl-carrier protein] <=> 3-Oxohexadecanoyl-[acp]. Tetradecanoyl-[acp] + Malonyl-[acyl-carrier protein] <=> 3-Oxohexadecanoyl-[acp] + CO2 + Acyl-carrier protein (R04968, EC 2.3.1.179, 2.3.1.85). Catalysed by fatty acid synthase, animal type: 116160978, 116161073, 116161396, 116161505, 116161688, 116161905, 116161906, 116161916, 116161945, 116161975, 116161982, 116161983, 116162162, 116162361, 116163445, 116171981, 116173285, 116173286, 116174065, 116174198, 116174377, 116174560, 116174561, 116181966, 116181967, 116181975, 116181979; 3-oxoacyl-[acyl-carrier-protein] synthase II: 116177037.
26) 3-Oxohexadecanoyl-[acp] <=> (3R)-3-Hydroxypalmitoyl-[acyl-carrier protein]. (3R)-3-Hydroxypalmitoyl-[acyl-carrier protein] + NADP+ <=> 3-Oxohexadecanoyl-[acp] + NADPH + H+ (R04543, EC 2.3.1.85). Catalysed by fatty acid synthase, animal type: 116160978, 116161073, 116161396, 116161505, 116161688, 116161905, 116161906, 116161916, 116161945, 116161975, 116161982, 116161983, 116162162, 116162361, 116163445, 116171981, 116173285, 116173286, 116174065, 116174198, 116174377, 116174560, 116174561, 116181966, 116181967, 116181975, 116181979.
27) (3R)-3-Hydroxypalmitoyl-[acyl-carrier protein] <=> trans-Hexadec-2-enoyl-[acp]. (3R)-3-Hydroxypalmitoyl-[acyl-carrier protein] <=> trans-Hexadec-2-enoyl-[acp] + H2O (R04544, EC 2.3.1.85). Catalysed by fatty acid synthase, animal type: 116160978, 116161073, 116161396, 116161505, 116161688, 116161905, 116161906, 116161916, 116161945, 116161975, 116161982, 116161983, 116162162, 116162361, 116163445, 116171981, 116173285, 116173286, 116174065, 116174198, 116174377, 116174560, 116174561, 116181966, 116181967, 116181975, 116181979.
28) trans-Hexadec-2-enoyl-[acp] <=> Hexadecanoyl-[acp]. Hexadecanoyl-[acp] + NADP+ <=> trans-Hexadec-2-enoyl-[acp] + NADPH + H+ (R04970, EC 2.3.1.85). Catalysed by fatty acid synthase, animal type: 116160978, 116161073, 116161396, 116161505, 116161688, 116161905, 116161906, 116161916, 116161945, 116161975, 116161982, 116161983, 116162162, 116162361, 116163445, 116171981, 116173285, 116173286, 116174065, 116174198, 116174377, 116174560, 116174561, 116181966, 116181967, 116181975, 116181979.

beta-Oxidation (module M00087, complete in this genome)
1) Palmitoyl-CoA <=> trans-Hexadec-2-enoyl-CoA. Palmitoyl-CoA + FAD <=> trans-Hexadec-2-enoyl-CoA + FADH2 (R01279, EC 1.3.3.6, 1.3.8.7, 1.3.8.9). Catalysed by acyl-CoA oxidase: 116160944, ACOX1 (116167160), 116175137, 116175653, 116176420, 116176421, 116177286, 116177339, 116177397, 116177398, 116181850, 116181851, 116181855; acyl-CoA dehydrogenase: Mcad (116181517), 116181518, 116181520; very long chain acyl-CoA dehydrogenase: Acadvl (116160986).
2) trans-Hexadec-2-enoyl-CoA <=> (S)-3-Hydroxyhexadecanoyl-CoA. (S)-3-Hydroxyhexadecanoyl-CoA <=> trans-Hexadec-2-enoyl-CoA + H2O (R04738, EC 4.2.1.17). Catalysed by enoyl-CoA hydratase: Echs1 (116178873); enoyl-CoA hydratase / long-chain 3-hydroxyacyl-CoA dehydrogenase: Mtpalpha (116170876).
3) (S)-3-Hydroxyhexadecanoyl-CoA <=> 3-Oxopalmitoyl-CoA. (S)-3-Hydroxyhexadecanoyl-CoA + NAD+ <=> 3-Oxopalmitoyl-CoA + NADH + H+ (R04737, EC 1.1.1.211, 1.1.1.35). Catalysed by 3-hydroxyacyl-CoA dehydrogenase: 116177691, 116177692; enoyl-CoA hydratase / long-chain 3-hydroxyacyl-CoA dehydrogenase: Mtpalpha.
4) 3-Oxopalmitoyl-CoA <=> Tetradecanoyl-CoA + Acetyl-CoA. Tetradecanoyl-CoA + Acetyl-CoA <=> CoA + 3-Oxopalmitoyl-CoA (R03991, EC 2.3.1.16). Catalysed by acetyl-CoA acyltransferase 2: 116170798, 116170807; acetyl-CoA acyltransferase: Mtpbeta (116168318).
5) Tetradecanoyl-CoA <=> trans-Tetradec-2-enoyl-CoA. Tetradecanoyl-CoA + FAD <=> trans-Tetradec-2-enoyl-CoA + FADH2 (R03990, EC 1.3.3.6, 1.3.8.7, 1.3.8.9). Catalysed by acyl-CoA oxidase: 116160944, ACOX1, 116175137, 116175653, 116176420, 116176421, 116177286, 116177339, 116177397, 116177398, 116181850, 116181851, 116181855; acyl-CoA dehydrogenase: Mcad, 116181518, 116181520; very long chain acyl-CoA dehydrogenase: Acadvl.
6) trans-Tetradec-2-enoyl-CoA <=> (S)-3-Hydroxytetradecanoyl-CoA. (S)-3-Hydroxytetradecanoyl-CoA <=> trans-Tetradec-2-enoyl-CoA + H2O (R04740, EC 4.2.1.17). Catalysed by enoyl-CoA hydratase: Echs1; enoyl-CoA hydratase / long-chain 3-hydroxyacyl-CoA dehydrogenase: Mtpalpha.
7) (S)-3-Hydroxytetradecanoyl-CoA <=> 3-Oxotetradecanoyl-CoA. (S)-3-Hydroxytetradecanoyl-CoA + NAD+ <=> 3-Oxotetradecanoyl-CoA + NADH (R04739, EC 1.1.1.211, 1.1.1.35). Catalysed by 3-hydroxyacyl-CoA dehydrogenase: 116177691, 116177692; enoyl-CoA hydratase / long-chain 3-hydroxyacyl-CoA dehydrogenase: Mtpalpha.
8) 3-Oxotetradecanoyl-CoA <=> Lauroyl-CoA + Acetyl-CoA. Lauroyl-CoA + Acetyl-CoA <=> CoA + 3-Oxotetradecanoyl-CoA (R03858, EC 2.3.1.16). Catalysed by acetyl-CoA acyltransferase 2: 116170798, 116170807; acetyl-CoA acyltransferase: Mtpbeta.
9) Lauroyl-CoA <=> 2-trans-Dodecenoyl-CoA. Lauroyl-CoA + FAD <=> 2-trans-Dodecenoyl-CoA + FADH2 (R03857, EC 1.3.3.6, 1.3.8.7). Catalysed by acyl-CoA oxidase: 116160944, ACOX1, 116175137, 116175653, 116176420, 116176421, 116177286, 116177339, 116177397, 116177398, 116181850, 116181851, 116181855; acyl-CoA dehydrogenase: Mcad, 116181518, 116181520.
10) 2-trans-Dodecenoyl-CoA <=> (S)-3-Hydroxydodecanoyl-CoA. (S)-3-Hydroxydodecanoyl-CoA <=> 2-trans-Dodecenoyl-CoA + H2O (R04170, EC 4.2.1.17). Catalysed by enoyl-CoA hydratase: Echs1; enoyl-CoA hydratase / long-chain 3-hydroxyacyl-CoA dehydrogenase: Mtpalpha.
11) (S)-3-Hydroxydodecanoyl-CoA <=> 3-Oxododecanoyl-CoA. (S)-3-Hydroxydodecanoyl-CoA + NAD+ <=> 3-Oxododecanoyl-CoA + NADH + H+ (R04741, EC 1.1.1.211, 1.1.1.35). Catalysed by 3-hydroxyacyl-CoA dehydrogenase: 116177691, 116177692; enoyl-CoA hydratase / long-chain 3-hydroxyacyl-CoA dehydrogenase: Mtpalpha.
12) 3-Oxododecanoyl-CoA <=> Decanoyl-CoA + Acetyl-CoA. Decanoyl-CoA + Acetyl-CoA <=> CoA + 3-Oxododecanoyl-CoA (R04742, EC 2.3.1.16). Catalysed by acetyl-CoA acyltransferase 2: 116170798, 116170807; acetyl-CoA acyltransferase: Mtpbeta.
13) Decanoyl-CoA <=> trans-Dec-2-enoyl-CoA. Decanoyl-CoA + FAD <=> trans-Dec-2-enoyl-CoA + FADH2 (R04754, EC 1.3.3.6, 1.3.8.7). Catalysed by acyl-CoA oxidase: 116160944, ACOX1, 116175137, 116175653, 116176420, 116176421, 116177286, 116177339, 116177397, 116177398, 116181850, 116181851, 116181855; acyl-CoA dehydrogenase: Mcad, 116181518, 116181520.
14) trans-Dec-2-enoyl-CoA <=> (S)-Hydroxydecanoyl-CoA. (S)-Hydroxydecanoyl-CoA <=> trans-Dec-2-enoyl-CoA + H2O (R04744, EC 4.2.1.17). Catalysed by enoyl-CoA hydratase: Echs1; enoyl-CoA hydratase / long-chain 3-hydroxyacyl-CoA dehydrogenase: Mtpalpha.
15) (S)-Hydroxydecanoyl-CoA <=> 3-Oxodecanoyl-CoA. (S)-Hydroxydecanoyl-CoA + NAD+ <=> 3-Oxodecanoyl-CoA + NADH + H+ (R04743, EC 1.1.1.211, 1.1.1.35). Catalysed by 3-hydroxyacyl-CoA dehydrogenase: 116177691, 116177692; enoyl-CoA hydratase / long-chain 3-hydroxyacyl-CoA dehydrogenase: Mtpalpha.
16) 3-Oxodecanoyl-CoA <=> Octanoyl-CoA + Acetyl-CoA. Octanoyl-CoA + Acetyl-CoA <=> CoA + 3-Oxodecanoyl-CoA (R03778, EC 2.3.1.16). Catalysed by acetyl-CoA acyltransferase 2: 116170798, 116170807; acetyl-CoA acyltransferase: Mtpbeta.
17) Octanoyl-CoA <=> trans-Oct-2-enoyl-CoA. Octanoyl-CoA + FAD <=> trans-Oct-2-enoyl-CoA + FADH2 (R03777, EC 1.3.3.6, 1.3.8.7). Catalysed by acyl-CoA oxidase: 116160944, ACOX1, 116175137, 116175653, 116176420, 116176421, 116177286, 116177339, 116177397, 116177398, 116181850, 116181851, 116181855; acyl-CoA dehydrogenase: Mcad, 116181518, 116181520.
18) trans-Oct-2-enoyl-CoA <=> (S)-3-Hydroxyoctanoyl-CoA. (S)-3-Hydroxyoctanoyl-CoA <=> trans-Oct-2-enoyl-CoA + H2O (R04746, EC 4.2.1.17). Catalysed by enoyl-CoA hydratase: Echs1; enoyl-CoA hydratase / long-chain 3-hydroxyacyl-CoA dehydrogenase: Mtpalpha.
19) (S)-3-Hydroxyoctanoyl-CoA <=> 3-Oxooctanoyl-CoA. (S)-3-Hydroxyoctanoyl-CoA + NAD+ <=> 3-Oxooctanoyl-CoA + NADH + H+ (R04745, EC 1.1.1.211, 1.1.1.35). Catalysed by 3-hydroxyacyl-CoA dehydrogenase: 116177691, 116177692; enoyl-CoA hydratase / long-chain 3-hydroxyacyl-CoA dehydrogenase: Mtpalpha.
20) 3-Oxooctanoyl-CoA <=> Hexanoyl-CoA + Acetyl-CoA. Hexanoyl-CoA + Acetyl-CoA <=> CoA + 3-Oxooctanoyl-CoA (R04747, EC 2.3.1.16). Catalysed by acetyl-CoA acyltransferase 2: 116170798, 116170807; acetyl-CoA acyltransferase: Mtpbeta.
21) Hexanoyl-CoA <=> trans-Hex-2-enoyl-CoA. Hexanoyl-CoA + FAD <=> trans-Hex-2-enoyl-CoA + FADH2 (R04751, EC 1.3.3.6, 1.3.8.1, 1.3.8.5, 1.3.8.7). Catalysed by acyl-CoA oxidase: 116160944, ACOX1, 116175137, 116175653, 116176420, 116176421, 116177286, 116177339, 116177397, 116177398, 116181850, 116181851, 116181855; butyryl-CoA dehydrogenase: Arc42 (116176777), 116178758; acyl-CoA dehydrogenase: Mcad, 116181518, 116181520; short-chain 2-methylacyl-CoA dehydrogenase: 116163432, 116163438.
22) trans-Hex-2-enoyl-CoA <=> (S)-Hydroxyhexanoyl-CoA. (S)-Hydroxyhexanoyl-CoA <=> trans-Hex-2-enoyl-CoA + H2O (R04749, EC 4.2.1.17). Catalysed by enoyl-CoA hydratase: Echs1; enoyl-CoA hydratase / long-chain 3-hydroxyacyl-CoA dehydrogenase: Mtpalpha.
23) (S)-Hydroxyhexanoyl-CoA <=> 3-Oxohexanoyl-CoA. (S)-Hydroxyhexanoyl-CoA + NAD+ <=> 3-Oxohexanoyl-CoA + NADH + H+ (R04748, EC 1.1.1.211, 1.1.1.35). Catalysed by 3-hydroxyacyl-CoA dehydrogenase: 116177691, 116177692; enoyl-CoA hydratase / long-chain 3-hydroxyacyl-CoA dehydrogenase: Mtpalpha.
24) 3-Oxohexanoyl-CoA <=> Butanoyl-CoA + Acetyl-CoA. Acetyl-CoA + Butanoyl-CoA <=> CoA + 3-Oxohexanoyl-CoA (R01177, EC 2.3.1.16, 2.3.1.9). Catalysed by acetyl-CoA C-acetyltransferase: Acat2 (116159031), Acat1 (116162757); acetyl-CoA acyltransferase 2: 116170798, 116170807; acetyl-CoA acyltransferase: Mtpbeta.
25) Butanoyl-CoA <=> Crotonoyl-CoA. Butanoyl-CoA + FAD <=> FADH2 + Crotonoyl-CoA (R01175, EC 1.3.3.6, 1.3.8.1, 1.3.8.7). Catalysed by acyl-CoA oxidase: 116160944, ACOX1, 116175137, 116175653, 116176420, 116176421, 116177286, 116177339, 116177397, 116177398, 116181850, 116181851, 116181855; butyryl-CoA dehydrogenase: Arc42, 116178758; acyl-CoA dehydrogenase: Mcad, 116181518, 116181520; short-chain 2-methylacyl-CoA dehydrogenase: 116163432, 116163438.
26) Crotonoyl-CoA <=> (S)-3-Hydroxybutanoyl-CoA. (S)-3-Hydroxybutanoyl-CoA <=> Crotonoyl-CoA + H2O (R03026, EC 4.2.1.17). Catalysed by enoyl-CoA hydratase: Echs1; enoyl-CoA hydratase / long-chain 3-hydroxyacyl-CoA dehydrogenase: Mtpalpha.
27) (S)-3-Hydroxybutanoyl-CoA <=> Acetoacetyl-CoA. (S)-3-Hydroxybutanoyl-CoA + NAD+ <=> Acetoacetyl-CoA + NADH + H+ (R01975, EC 1.1.1.35). Catalysed by 3-hydroxyacyl-CoA dehydrogenase: 116177691, 116177692.
28) Acetoacetyl-CoA <=> Acetyl-CoA. 2 Acetyl-CoA <=> CoA + Acetoacetyl-CoA (R00238, EC 2.3.1.16, 2.3.1.9). Catalysed by acetyl-CoA C-acetyltransferase: Acat2, Acat1; acetyl-CoA acyltransferase 2: 116170798, 116170807; acetyl-CoA acyltransferase: Mtpbeta.

N-glycan precursor biosynthesis (module M00055, complete in this genome)
1) Dolichyl phosphate <=> N-Acetyl-D-glucosaminyldiphosphodolichol. UDP-N-acetyl-alpha-D-glucosamine + Dolichyl phosphate <=> UMP + N-Acetyl-D-glucosaminyldiphosphodolichol (R05969, EC 2.7.8.15). Catalysed by UDP-N-acetylglucosamine--dolichyl-phosphate N-acetylglucosaminephosphotransferase: Alg7 (116169597).
2) N-Acetyl-D-glucosaminyldiphosphodolichol <=> N,N'-Chitobiosyldiphosphodolichol. UDP-N-acetyl-D-glucosamine + N-Acetyl-D-glucosaminyldiphosphodolichol <=> UDP + N,N'-Chitobiosyldiphosphodolichol (R05970, EC 2.4.1.141). Catalysed by beta-1,4-N-acetylglucosaminyltransferase: 116165038; beta-1,4-N-acetylglucosaminyltransferase: Alg14 (116180114).
3) N,N'-Chitobiosyldiphosphodolichol <=> (GlcNAc)2 (Man)1 (PP-Dol)1. GDP-D-mannose + N,N'-Chitobiosyldiphosphodolichol <=> GDP + G00003 (R05972, EC 2.4.1.142). Catalysed by beta-1,4-mannosyltransferase: Alg1 (116173657).
4) (GlcNAc)2 (Man)1 (PP-Dol)1 <=> (GlcNAc)2 (Man)2 (PP-Dol)1. GDP-D-mannose + G00003 <=> GDP + G00004 (R05973, EC 2.4.1.132). Catalysed by alpha-1,3/alpha-1,6-mannosyltransferase: 116164205, 116181116.
5) (GlcNAc)2 (Man)2 (PP-Dol)1 <=> (GlcNAc)2 (Man)3 (PP-Dol)1. GDP-D-mannose + G00004 <=> GDP + G00005 (R06238, EC 2.4.1.257). Catalysed by alpha-1,3/alpha-1,6-mannosyltransferase: 116164205, 116181116.
6) (GlcNAc)2 (Man)3 (PP-Dol)1 <=> (GlcNAc)2 (Man)4 (PP-Dol)1. G00005 + GDP-D-mannose <=> G10526 + GDP (R06127, EC 2.4.1.131). Catalysed by alpha-1,2-mannosyltransferase: 116167150, 116169322.
7) (GlcNAc)2 (Man)4 (PP-Dol)1 <=> (GlcNAc)2 (Man)5 (PP-Dol)1. G10526 + GDP-D-mannose <=> G00006 + GDP (R06128, EC 2.4.1.131). Catalysed by alpha-1,2-mannosyltransferase: 116167150, 116169322.
8) (GlcNAc)2 (Man)5 (PP-Dol)1 <=> (GlcNAc)2 (Man)6 (PP-Dol)1. Dolichyl phosphate D-mannose + G00006 <=> Dolichyl phosphate + G10595 (R06258, EC 2.4.1.258). Catalysed by alpha-1,3-mannosyltransferase: Alg3 (116161218).
9) (GlcNAc)2 (Man)6 (PP-Dol)1 <=> (GlcNAc)2 (Man)7 (PP-Dol)1. Dolichyl phosphate D-mannose + G10595 <=> Dolichyl phosphate + G10596 (R06259, EC 2.4.1.259). Catalysed by alpha-1,2-mannosyltransferase: 116171277.
10) (GlcNAc)2 (Man)7 (PP-Dol)1 <=> (GlcNAc)2 (Man)8 (PP-Dol)1. Dolichyl phosphate D-mannose + G10596 <=> Dolichyl phosphate + G10597 (R06260, EC 2.4.1.260). Catalysed by alpha-1,6-mannosyltransferase: 116170268.
11) (GlcNAc)2 (Man)8 (PP-Dol)1 <=> (GlcNAc)2 (Man)9 (PP-Dol)1. Dolichyl phosphate D-mannose + G10597 <=> Dolichyl phosphate + G00007 (R06261, EC 2.4.1.261). Catalysed by alpha-1,2-mannosyltransferase: 116171277.
12) From the substrate of step 1: Dolichyl phosphate <=> Dolichyl beta-D-glucosyl phosphate. UDP-glucose + Dolichyl phosphate <=> UDP + Dolichyl beta-D-glucosyl phosphate (R01005, EC 2.4.1.117). Catalysed by dolichyl-phosphate beta-glucosyltransferase: 116168303, 116168534.
13) Dolichyl beta-D-glucosyl phosphate + (GlcNAc)2 (Man)9 (PP-Dol)1 <=> (Glc)1 (GlcNAc)2 (Man)9 (PP-Dol)1. Dolichyl D-glucosyl phosphate + G00007 <=> Dolichyl phosphate + G10598 (R06262, EC 2.4.1.267). Catalysed by alpha-1,3-glucosyltransferase: gny (116168295).
14) (Glc)1 (GlcNAc)2 (Man)9 (PP-Dol)1 <=> (Glc)2 (GlcNAc)2 (Man)9 (PP-Dol)1. Dolichyl D-glucosyl phosphate + G10598 <=> Dolichyl phosphate + G10599 (R06263, EC 2.4.1.265). Catalysed by alpha-1,3-glucosyltransferase: xit (116163402).
15) (Glc)2 (GlcNAc)2 (Man)9 (PP-Dol)1 <=> (Glc)3 (GlcNAc)2 (Man)9 (PP-Dol)1. Dolichyl D-glucosyl phosphate + G10599 <=> Dolichyl phosphate + G00008 (R06264, EC 2.4.1.256). Catalysed by alpha-1,2-glucosyltransferase: 116171116.

Citrate cycle (TCA cycle, Krebs cycle) (module M00009, complete in this genome)
1) Acetyl-CoA + Oxaloacetate <=> Citrate. Citrate + CoA <=> Acetyl-CoA + H2O + Oxaloacetate (R00351, EC 2.3.3.1). Catalysed by citrate synthase: kdn (116170300).
2) Citrate <=> Isocitrate. Citrate <=> cis-Aconitate + H2O (R01325, EC 4.2.1.3). Catalysed by aconitate hydratase: 116172794, mAcon1 (116177965). Then: Isocitrate <=> cis-Aconitate + H2O (R01900, EC 4.2.1.3). Catalysed by aconitate hydratase: 116172794, mAcon1. Alternatively: Citrate <=> Isocitrate (R01324, EC 4.2.1.3). Catalysed by aconitate hydratase: 116172794, mAcon1.
3) Isocitrate <=> 2-Oxoglutarate. Isocitrate + NADP+ <=> Oxalosuccinate + NADPH + H+ (R01899, EC 1.1.1.42). Catalysed by isocitrate dehydrogenase: 116171160, 116175872, 116176593. Then: Oxalosuccinate <=> 2-Oxoglutarate + CO2 (R00268, EC 1.1.1.42). Catalysed by isocitrate dehydrogenase: 116171160, 116175872, 116176593. Alternatively: Isocitrate + NADP+ <=> 2-Oxoglutarate + CO2 + NADPH + H+ (R00267, EC 1.1.1.42). Catalysed by isocitrate dehydrogenase: 116171160, 116175872, 116176593. Alternatively: Isocitrate + NAD+ <=> 2-Oxoglutarate + CO2 + NADH + H+ (R00709, EC 1.1.1.41). Catalysed by isocitrate dehydrogenase (NAD+): Idh3a (116164618), 116165686, Idh3b (116175697).
4) 2-Oxoglutarate + Enzyme N6-(lipoyl)lysine => [Dihydrolipoyllysine-residue succinyltransferase] S-succinyldihydrolipoyllysine. 2-Oxoglutarate + Thiamin diphosphate <=> 3-Carboxy-1-hydroxypropyl-ThPP + CO2 (R00621, EC 1.2.4.2). Catalysed by 2-oxoglutarate dehydrogenase E1 component: Nc73EF (116172860). Then: 3-Carboxy-1-hydroxypropyl-ThPP + Enzyme N6-(lipoyl)lysine <=> [Dihydrolipoyllysine-residue succinyltransferase] S-succinyldihydrolipoyllysine + Thiamin diphosphate (R03316, EC 1.2.4.2). Catalysed by 2-oxoglutarate dehydrogenase E1 component: Nc73EF. Alternatively: 2-Oxoglutarate + Enzyme N6-(lipoyl)lysine <=> [Dihydrolipoyllysine-residue succinyltransferase] S-succinyldihydrolipoyllysine + CO2 (R01700, EC 1.2.4.2). Catalysed by 2-oxoglutarate dehydrogenase E1 component: Nc73EF.
5) [Dihydrolipoyllysine-residue succinyltransferase] S-succinyldihydrolipoyllysine => Succinyl-CoA + Enzyme N6-(dihydrolipoyl)lysine. Succinyl-CoA + Enzyme N6-(dihydrolipoyl)lysine <=> CoA + [Dihydrolipoyllysine-residue succinyltransferase] S-succinyldihydrolipoyllysine (R02570, EC 2.3.1.61). Catalysed by 2-oxoglutarate dehydrogenase E2 component (dihydrolipoamide succinyltransferase): 116169310, 116169326.
6) Enzyme N6-(dihydrolipoyl)lysine <=> Enzyme N6-(lipoyl)lysine. Enzyme N6-(dihydrolipoyl)lysine + NAD+ <=> Enzyme N6-(lipoyl)lysine + NADH + H+ (R07618, EC 1.8.1.4). Catalysed by dihydrolipoyl dehydrogenase: 116168556.
7) Succinyl-CoA <=> Succinate. GTP + Succinate + CoA <=> GDP + Orthophosphate + Succinyl-CoA (R00432, EC 6.2.1.4). Catalysed by succinyl-CoA synthetase alpha subunit: 116165354, 116168785; succinyl-CoA synthetase beta subunit: ScsbetaA (116162935), ScsbetaG (116169513). Alternatively: ITP + Succinate + CoA <=> IDP + Orthophosphate + Succinyl-CoA (R00727, EC 6.2.1.4). Catalysed by succinyl-CoA synthetase alpha subunit: 116165354, 116168785; succinyl-CoA synthetase beta subunit: ScsbetaA, ScsbetaG.
8) Succinate <=> Fumarate. Quinone + Succinate <=> Hydroquinone + Fumarate (R02164, EC 1.3.5.1). Catalysed by succinate dehydrogenase (ubiquinone) flavoprotein subunit: SdhA (116158649), 116178122; succinate dehydrogenase (ubiquinone) iron-sulfur subunit: 116176066, 116176803; succinate dehydrogenase (ubiquinone) cytochrome b560 subunit: 116163695, 116173397; succinate dehydrogenase (ubiquinone) membrane anchor subunit: SdhD (116172393).
9) Fumarate <=> (S)-Malate. (S)-Malate <=> Fumarate + H2O (R01082, EC 4.2.1.2). Catalysed by fumarate hydratase, class II: 116172696, 116178772, 116178936.
10) (S)-Malate <=> Oxaloacetate. (S)-Malate + NAD+ <=> Oxaloacetate + NADH + H+ (R00342, EC 1.1.1.37). Catalysed by malate dehydrogenase: Mdh1 (116167877); malate dehydrogenase: Mdh2 (116161830), 116169549, 116178524.

Pentose phosphate pathway (Pentose phosphate cycle) (module M00004, complete in this genome)
1) beta-D-Glucose 6-phosphate <=> D-Glucono-1,5-lactone 6-phosphate. beta-D-Glucose 6-phosphate + NADP+ <=> D-Glucono-1,5-lactone 6-phosphate + NADPH + H+ (R02736, EC 1.1.1.363, 1.1.1.49). Catalysed by glucose-6-phosphate 1-dehydrogenase: 116160508, Zw (116165680). Alternatively: beta-D-Glucose 6-phosphate + NAD+ <=> D-Glucono-1,5-lactone 6-phosphate + NADH + H+ (R10907, EC 1.1.1.363). Catalysed by glucose-6-phosphate 1-dehydrogenase: 116160508, Zw.
2) D-Glucono-1,5-lactone 6-phosphate <=> 6-Phospho-D-gluconate. D-Glucono-1,5-lactone 6-phosphate + H2O <=> 6-Phospho-D-gluconate (R02035, EC 3.1.1.31). Catalysed by 6-phosphogluconolactonase: 116180707.
3) 6-Phospho-D-gluconate <=> D-Ribulose 5-phosphate. 6-Phospho-D-gluconate + NADP+ <=> D-Ribulose 5-phosphate + CO2 + NADPH + H+ (R01528, EC 1.1.1.44). Catalysed by 6-phosphogluconate dehydrogenase: 116159812. Alternatively: 6-Phospho-D-gluconate + NAD+ <=> D-Ribulose 5-phosphate + CO2 + NADH + H+ (R10221, EC 1.1.1.343). Catalysed by 6-phosphogluconate dehydrogenase: 116159812.
4) D-Ribulose 5-phosphate <=> D-Xylulose 5-phosphate (R01529, EC 5.1.3.1). Catalysed by ribulose-phosphate 3-epimerase: Rpe (116166905).
5) From the product of step 3: D-Ribulose 5-phosphate <=> D-Ribose 5-phosphate. D-Ribose 5-phosphate <=> D-Ribulose 5-phosphate (R01056, EC 5.3.1.6). Catalysed by ribose 5-phosphate isomerase A: 116167711.
6) D-Ribose 5-phosphate + D-Xylulose 5-phosphate <=> Sedoheptulose 7-phosphate + D-Glyceraldehyde 3-phosphate. Sedoheptulose 7-phosphate + D-Glyceraldehyde 3-phosphate <=> D-Ribose 5-phosphate + D-Xylulose 5-phosphate (R01641, EC 2.2.1.1). Catalysed by transketolase: 116166148.
7) Sedoheptulose 7-phosphate + D-Glyceraldehyde 3-phosphate <=> D-Erythrose 4-phosphate + D-Fructose 6-phosphate (R08575, EC 2.2.1.2). Catalysed by transaldolase: 116164399.
